CoA synthesis in Escherichia sp. 1_1_43
Subsystem of AGORA 1.03 Escherichia sp. 1_1_43, a genome-scale metabolic model of Escherichia sp. 1_1_43. It holds 10 reactions and 7 genes.

reaction | equation | compartment | EC | gene rule | PMID
acyl-carrier protein synthase | apoprotein + CoA -> acyl carrier protein + H+ + adenosine 3,5-bismonophosphate(4-) | cytosol | 2.7.8.7 | - | -
3-methyl-2-oxobutanoate hydroxymethyltransferase | 3-methyl-2-oxobutanoate + H2O + 5,10-Methylenetetrahydrofolate -> 2-Dehydropantoate + 5,6,7,8-Tetrahydrofolate | cytosol | 2.1.2.11 | 457400.3.peg.216 | -
2 dehydropantoate 2 reductase | 2-Dehydropantoate + H+ + NADPH <-> NADP+ + (R)-Pantoate | cytosol | - | 457400.3.peg.1842 | -
pantothenate synthase | beta-alanine + ATP + (R)-Pantoate -> AMP + H+ + (R)-Pantothenate + Diphosphate | cytosol | 6.3.2.1 | 457400.3.peg.215 | -
Pantothenate Kinase | ATP + (R)-Pantothenate -> D-4-Phosphopantothenate + ADP + H+ | cytosol | 2.7.1.33 | 457400.3.peg.2078 | -
Phosphopantothenate-Cysteine Ligase | D-4-Phosphopantothenate + ATP + L-cysteine -> N-((R)-4-Phosphopantothenoyl)-L-cysteine + AMP + H+ + Diphosphate | cytosol | 6.3.2, 6.3.2.5 | 457400.3.peg.1704 | -
Phosphopantothenoylcysteine Decarboxylase | N-((R)-4-Phosphopantothenoyl)-L-cysteine + H+ -> CO2 + Pantetheine 4-phosphate | cytosol | 4.1.1.36 | 457400.3.peg.1704 | -
Phosphopantetheine Adenylyltransferase (Ec 2.7.7.3) | ATP + H+ + Pantetheine 4-phosphate -> Dephospho-CoA + Diphosphate | cytosol | - | 457400.3.peg.1699 | -
Dephospho Coenzyme A Kinase | ATP + Dephospho-CoA -> ADP + CoA + H+ | cytosol | 2.7.1.24 | 457400.3.peg.184 | -
(R)-4-Phosphopantothenate:L-Cysteine Ligase Ec:6.3.2.5 | D-4-Phosphopantothenate + CTP + L-cysteine -> N-((R)-4-Phosphopantothenoyl)-L-cysteine + CMP + H+ + Diphosphate | cytosol | - | 457400.3.peg.1704 | -